Cardiolipin Biosynthesis CL(10:0/i-13:0/i-16:0/18:2(9Z,11Z)) (SMP0603685)

Organism: Rattus norvegicus
Category: Metabolite Pathway / Metabolic
Propagated by homology from SMP0180939

Description
Cardiolipin (CL) is an important component of the inner mitochondrial membrane where it constitutes about 20% of the total lipid composition. It is essential for the optimal function of numerous enzymes that are involved in mitochondrial energy metabolism (Wikipedia). Cardiolipin biosynthesis occurs mainly in the mitochondria, but there also exists an alternative synthesis route for CDP-diacylglycerol that takes place in the endoplasmic reticulum. This second route may supplement this pathway. All membrane-localized enzymes are coloured dark green in the image. First, dihydroxyacetone phosphate (or glycerone phosphate) from glycolysis is used by the cytosolic enzyme glycerol-3-phosphate dehydrogenase [NAD(+)] to synthesize sn-glycerol 3-phosphate. Second, the mitochondrial outer membrane enzyme glycerol-3-phosphate acyltransferase esterifies an acyl-group to the sn-1 position of sn-glycerol 3-phosphate to form 1-acyl-sn-glycerol 3-phosphate (lysophosphatidic acid or LPA). Third, the enzyme 1-acyl-sn-glycerol-3-phosphate acyltransferase converts LPA into phosphatidic acid (PA or 1,2-diacyl-sn-glycerol 3-phosphate) by esterifying an acyl-group to the sn-2 position of the glycerol backbone. PA is then transferred to the inner mitochondrial membrane to continue cardiolipin synthesis. Fourth, magnesium-dependent phosphatidate cytidylyltransferase catalyzes the conversion of PA into CDP-diacylglycerol. Fifth, CDP-diacylglycerol--glycerol-3-phosphate 3-phosphatidyltransferase synthesizes phosphatidylglycerophosphate (PGP). Sixth, phosphatidylglycerophosphatase and protein-tyrosine phosphatase dephosphorylates PGP to form phosphatidylglycerol (PG). Last, cardiolipin synthase catalyzes the synthesis of cardiolipin by transferring a phosphatidyl group from a second CDP-diacylglycerol to PG. It requires a divalent metal cation cofactor.

References
PMID 15057822, PMID 22673903, PMID 15489334, PMID 15632090